Alanine, aspartate and glutamate metabolism in Prevotella amnii DSM 23384 = JCM 14753
Subsystem of 1122979.3 (emmamglass/bacterialvaginosis_interactions), a genome-scale metabolic model of Prevotella amnii DSM 23384 = JCM 14753. It holds 12 reactions and 17 genes.
The model file names no subsystems; reactions are grouped by the subsystem or pathway that their identifiers have in BiGG, VMH, KEGG or MetaCyc, so a group may be only a fragment of its pathway.
Gene identifiers with a prefix, such as sbf:JCM31447_02640, appear to be sequence matches in KEGG and can belong to other species.

- L-Argininosuccinate ⇌ L-Arginine + Fumarate in the cytosol. 2-(Nomega-L-arginino)succinate arginine-lyase (fumarate-forming) (EC 4.3.2.1), encoded by sbf:JCM31447_02640.
- L-Aspartate ⇌ NH3 + Fumarate in the cytosol. L-Aspartate ammonia-lyase (EC 3.5.1.38, 4.3.1.1), encoded by pdn:HMPREF9137_0739.
- H2O + 2 ATP + CO2 + NH3 → Carbamoylphosphate + 2 ADP + Phosphate + 3 H+ in the cytosol. Carbon-Dioxide:Ammonia Ligase (Adp-Forming,Carbamate-Phosphorylating) (EC 6.3.4.16, 6.3.4.16-), no gene assigned.
- L-Asparagine + H2O → NH3 + L-Aspartate in the cytosol. ASNN (EC 3.5.1.1, 3.5.1.38), encoded by pje:CRM71_09440.
- 2-Oxoglutarate + L-Aspartate ⇌ Oxaloacetate + L-Glutamate in the cytosol. 2-oxoglutarate-glutamate aminotransferase (EC 2.6.1.1), encoded by pmz:HMPREF0659_A5403 or pfus:ADJ77_09185.
- H2O + NADP + L-Glutamate ⇌ NADPH + NH3 + 2-Oxoglutarate + H+ in the cytosol. Glutamate Dehydrogenase 2 (EC 1.4.1.3, 1.4.1.4), encoded by mbj:KQ51_01037 or pit:PIN17_A1472 or pit:PIN17_A1094.
- NADP + 2 L-Glutamate ⇌ NADPH + 2-Oxoglutarate + L-Glutamine + H+ in the cytosol. GOGAT (EC 1.4.1.13), encoded by pit:PIN17_A1472.
- H2O + L-Glutamine → NH3 + L-Glutamate in the cytosol. GLUN (EC 3.5.1.2, 3.5.1.38, 6.3.5.4), encoded by haxi:HAALTHF_04080n or pfus:ADJ77_02255 or ctc:CTC_01706 or csto:CGC58_04905 or pmz:HMPREF0659_A5880.
- ATP + NH3 + L-Glutamate → ADP + Phosphate + L-Glutamine + H+ in the cytosol. Glutamate-Ammonia Ligase (EC 6.3.1.2), encoded by pdn:HMPREF9137_0797 or pdn:HMPREF9137_1467.
- L-Glutamine + D-fructose-6-phosphate ⇌ L-Glutamate + D-Glucosamine phosphate in the cytosol. Glucosamine--Fructose-6-Phosphate Aminotransferase (Isomerizing) (EC 2.6.1.16), encoded by pdn:HMPREF9137_1359.
- H2O + O2 + L-Aspartate → NH3 + H2O2 + Oxaloacetate in the cytosol. L-ASPARTATE-OXIDASE-RXN (EC 1.4.3.16, 1.4.3.2), encoded by pdn:HMPREF9137_0204.
- ATP + NH3 + L-Aspartate → PPi + AMP + 2 H+ + L-Asparagine in the cytosol. L-Aspartate:ammonia ligase (AMP-forming) (EC 6.3.1.1, 6.3.5.4), no gene assigned.